A KEGG organism pathway
Organism: Prevotella jejuni (Prokaryotes > Bacteria > Bacteroidota > Prevotella) (part 3 of 4)
The steps and any description are KEGG's general ones. This genome's genes are matched to them by orthology.

[Reaction sequence 46 (genes listed for only part of it)]
Step 3: dUTP <=> dUMP. dUTP + H2O <=> dUMP + Diphosphate (R02100, EC 3.6.1.23). Catalysed by dUTP diphosphatase: CRM71_07335.
Step 4: dUMP <=> dTMP. dUMP + 5,10-Methylenetetrahydrofolate <=> Dihydrofolate + dTMP (R02101, EC 2.1.1.45). Catalysed by thymidylate synthase: CRM71_11040.
Step 5: dTMP <=> dTDP. Reaction R02094. No gene is listed for this step.
Step 6: dTDP <=> dTTP. Reaction R02093. No gene is listed for this step.

[Reaction sequence 47 (genes listed for only part of it)]
Step 1: GMP <=> Guanosine. GMP + H2O <=> Guanosine + Orthophosphate (R01227, EC 3.1.3.5). Catalysed by 5'-nucleotidase: CRM71_02125; 5'/3'-nucleotidase: CRM71_06140.
Step 2: Guanosine <=> Guanine. Guanosine + Orthophosphate <=> Guanine + alpha-D-Ribose 1-phosphate (R02147, EC 2.4.2.1). Catalysed by purine-nucleoside phosphorylase: CRM71_04150; purine-nucleoside/S-methyl-5'-thioadenosine phosphorylase / adenosine deaminase: CRM71_02075.
Step 3: Guanine <=> Xanthine. Guanine + H2O <=> Xanthine + Ammonia (R01676, EC 3.5.4.3). Catalysed by guanine deaminase: CRM71_14950.
Step 4: Xanthine <=> Urate. Reaction R02103 or R02107. No gene is listed for this step.

[Reaction sequence 48 (genes listed for only part of it)]
Step 1: Glycine + NAD+ <=> ADP-5-ethyl-4-methylthiazole-2-carboxylate. Reaction R12026. No gene is listed for this step.
Step 2: ADP-5-ethyl-4-methylthiazole-2-carboxylate <=> 2-(2-Carboxy-4-methylthiazol-5-yl)ethyl phosphate. Reaction R10711. No gene is listed for this step.
Step 3: New starting compound: Aminoimidazole ribotide <=> 4-Amino-2-methyl-5-(phosphooxymethyl)pyrimidine. Reaction R03472. No gene is listed for this step.
Step 4: 4-Amino-2-methyl-5-(phosphooxymethyl)pyrimidine <=> 4-Amino-5-hydroxymethyl-2-methylpyrimidine diphosphate. ATP + 4-Amino-2-methyl-5-(phosphooxymethyl)pyrimidine <=> ADP + 4-Amino-5-hydroxymethyl-2-methylpyrimidine diphosphate (R04509, EC 2.7.4.7). Catalysed by hydroxymethylpyrimidine/phosphomethylpyrimidine kinase: CRM71_07580.
Step 5: 4-Amino-5-hydroxymethyl-2-methylpyrimidine diphosphate + 2-(2-Carboxy-4-methylthiazol-5-yl)ethyl phosphate <=> Thiamin monophosphate. 4-Amino-5-hydroxymethyl-2-methylpyrimidine diphosphate + 2-(2-Carboxy-4-methylthiazol-5-yl)ethyl phosphate <=> Thiamin monophosphate + Diphosphate + CO2 (R10712, EC 2.5.1.3). Catalysed by thiamine-phosphate pyrophosphorylase: CRM71_09620.
Step 6: Thiamin monophosphate <=> Thiamin diphosphate. ATP + Thiamin monophosphate <=> ADP + Thiamin diphosphate (R00617, EC 2.7.4.16). Catalysed by thiamine-monophosphate kinase: CRM71_04155.

[Reaction sequence 49 (genes listed for only part of it)]
Step 1: 5-(2-Hydroxyethyl)-4-methylthiazole <=> 4-Methyl-5-(2-phosphooxyethyl)thiazole. Reaction R04448. No gene is listed for this step.
Step 2: New starting compound: 4-Amino-5-hydroxymethyl-2-methylpyrimidine <=> 4-Amino-2-methyl-5-(phosphooxymethyl)pyrimidine. ATP + 4-Amino-5-hydroxymethyl-2-methylpyrimidine <=> ADP + 4-Amino-2-methyl-5-(phosphooxymethyl)pyrimidine (R03471, EC 2.7.1.49). Catalysed by hydroxymethylpyrimidine/phosphomethylpyrimidine kinase: CRM71_07580.
Step 3: 4-Amino-2-methyl-5-(phosphooxymethyl)pyrimidine <=> 4-Amino-5-hydroxymethyl-2-methylpyrimidine diphosphate. Reaction R04509 (CRM71_07580), as in step 4 of reaction sequence 48.
Step 4: 4-Amino-5-hydroxymethyl-2-methylpyrimidine diphosphate + 4-Methyl-5-(2-phosphooxyethyl)thiazole <=> Thiamin monophosphate. 4-Amino-5-hydroxymethyl-2-methylpyrimidine diphosphate + 4-Methyl-5-(2-phosphooxyethyl)thiazole <=> Diphosphate + Thiamin monophosphate (R03223, EC 2.5.1.3). Catalysed by thiamine-phosphate pyrophosphorylase: CRM71_09620.

[Reaction sequence 50 (genes listed for only part of it)]
Step 1: Octanoyl-[acp] <=> [Lipoyl-carrier protein E2]-N6-octanoyl-L-lysine. Reaction R12427. No gene is listed for this step.
Step 2: [Lipoyl-carrier protein E2]-N6-octanoyl-L-lysine <=> Enzyme N6-(dihydrolipoyl)lysine. [Lipoyl-carrier protein E2]-N6-octanoyl-L-lysine + [Fe-S] cluster scaffold protein carrying a [4Fe-4S]2+ cluster + 2 S-Adenosyl-L-methionine + 2 Reduced [2Fe-2S] ferredoxin + 8 H+ <=> Enzyme N6-(dihydrolipoyl)lysine + [Fe-S] cluster scaffold protein + 2 Hydrogen sulfide + 4 Fe2+ + 2 L-Methionine + 2 5'-Deoxyadenosine + 2 Oxidized [2Fe-2S] ferredoxin (R12423, EC 2.8.1.8). Catalysed by lipoyl synthase: lipA (CRM71_06915).
Step 3: From the substrate of step 1: Octanoyl-[acp] <=> [Glycine cleavage system H]-N6-octanoyl-L-lysine. Reaction R12428. No gene is listed for this step.
Step 4: [Glycine cleavage system H]-N6-octanoyl-L-lysine <=> Dihydrolipoylprotein. [Glycine cleavage system H]-N6-octanoyl-L-lysine + [Fe-S] cluster scaffold protein carrying a [4Fe-4S]2+ cluster + 2 S-Adenosyl-L-methionine + 2 Reduced [2Fe-2S] ferredoxin + 8 H+ <=> Dihydrolipoylprotein + [Fe-S] cluster scaffold protein + 2 Hydrogen sulfide + 4 Fe2+ + 2 L-Methionine + 2 5'-Deoxyadenosine + 2 Oxidized [2Fe-2S] ferredoxin (R12424, EC 2.8.1.8). Catalysed by lipoyl synthase: lipA.

[Reaction sequence 51 (genes listed for only part of it)]
Step 1: UDP-N-acetyl-alpha-D-glucosamine <=> UDP-N-acetyl-2-amino-2-deoxy-D-glucuronate. UDP-N-acetyl-alpha-D-glucosamine + 2 NAD+ + H2O <=> UDP-N-acetyl-2-amino-2-deoxy-D-glucuronate + 2 NADH + 2 H+ (R00421, EC 1.1.1.136). Catalysed by UDP-N-acetyl-D-glucosamine/UDP-N-acetyl-D-galactosamine dehydrogenase: CRM71_04830.
Step 2: UDP-N-acetyl-2-amino-2-deoxy-D-glucuronate <=> UDP-N-acetyl-D-galactosaminuronic acid. Reaction R08706. No gene is listed for this step.
Step 3: From the substrate of step 1: UDP-N-acetyl-alpha-D-glucosamine <=> UDP-N-acetyl-D-galactosamine. Reaction R00418. No gene is listed for this step.
Step 4: UDP-N-acetyl-D-galactosamine <=> UDP-N-acetyl-D-galactosaminuronic acid. UDP-N-acetyl-D-galactosamine + 2 NAD+ + H2O <=> UDP-N-acetyl-D-galactosaminuronic acid + 2 NADH + 2 H+ (R06894, EC 1.1.1.-). Catalysed by UDP-N-acetyl-D-glucosamine/UDP-N-acetyl-D-galactosamine dehydrogenase: CRM71_04830.

[Further reactions]
3-Oxopropanoate <=> 3-Hydroxypropanoate. 3-Hydroxypropanoate + NADP+ <=> 3-Oxopropanoate + NADPH + H+ (R09289, EC 1.1.1.-). Catalysed by 3-hydroxy acid dehydrogenase / malonic semialdehyde reductase: CRM71_04055.
Pyruvate <=> Oxaloacetate. ATP + Pyruvate + HCO3- <=> ADP + Orthophosphate + Oxaloacetate (R00344, EC 6.4.1.1). Catalysed by pyruvate carboxylase subunit B: CRM71_11340.
2-Oxoglutarate <=> L-Glutamate. L-Glutamate + NADP+ + H2O <=> 2-Oxoglutarate + Ammonia + NADPH + H+ (R00248, EC 1.4.1.13, 1.4.1.4). Catalysed by glutamate dehydrogenase (NADP+): CRM71_01890, CRM71_04495; glutamate synthase (NADPH) small chain: gltA (CRM71_09515).
5'-Methylthioadenosine <=> 5-Methylthio-D-ribose. 5'-Methylthioadenosine + H2O <=> Adenine + 5-Methylthio-D-ribose (R01401, EC 3.2.2.9). Catalysed by adenosylhomocysteine nucleosidase: CRM71_13105.
5'-Methylthioadenosine <=> S-Methyl-5-thio-D-ribose 1-phosphate. 5'-Methylthioadenosine + Orthophosphate <=> Adenine + S-Methyl-5-thio-D-ribose 1-phosphate (R01402, EC 2.4.2.28). Catalysed by purine-nucleoside/S-methyl-5'-thioadenosine phosphorylase / adenosine deaminase: CRM71_02075.
(S)-3-Methyl-2-oxopentanoic acid <=> L-Isoleucine. L-Isoleucine + 2-Oxoglutarate <=> (S)-3-Methyl-2-oxopentanoic acid + L-Glutamate (R02199, EC 2.6.1.42). Catalysed by branched-chain amino acid aminotransferase: CRM71_03775.
CTP + D-Ribitol 5-phosphate <=> CDP-ribitol. CTP + D-Ribitol 5-phosphate <=> Diphosphate + CDP-ribitol (R02921, EC 2.7.7.40). Catalysed by D-ribitol-5-phosphate cytidylyltransferase: CRM71_01165.
3-(Imidazol-4-yl)-2-oxopropyl phosphate <=> L-Histidinol phosphate. L-Histidinol phosphate + 2-Oxoglutarate <=> 3-(Imidazol-4-yl)-2-oxopropyl phosphate + L-Glutamate (R03243, EC 2.6.1.9). Catalysed by histidinol-phosphate aminotransferase: hisC.
Hydroxypyruvate <=> D-Glycerate. D-Glycerate + NAD+ <=> Hydroxypyruvate + NADH + H+ (R01388, EC 1.1.1.29). Catalysed by glycerate dehydrogenase: CRM71_13325.
D-Glycerate <=> 2-Phospho-D-glycerate. D-Glycerate + ATP <=> 2-Phospho-D-glycerate + ADP (R08572, EC 2.7.1.165). Catalysed by glycerate 2-kinase: CRM71_04135.
L-Glutamate <=> L-Glutamyl-tRNA(Glu). tRNA(Glu) + L-Glutamate + ATP <=> L-Glutamyl-tRNA(Glu) + Diphosphate + AMP (R05578, EC 6.1.1.17). Catalysed by glutamyl-tRNA synthetase: CRM71_01360.
Hydroxymethylbilane <=> Uroporphyrinogen III. Hydroxymethylbilane <=> Uroporphyrinogen III + H2O (R03165, EC 4.2.1.75). Catalysed by uroporphyrinogen-III synthase: CRM71_07745.
Coproporphyrinogen III <=> Protoporphyrinogen IX. Coproporphyrinogen III + 2 S-Adenosyl-L-methionine <=> Protoporphyrinogen IX + 2 CO2 + 2 L-Methionine + 2 5'-Deoxyadenosine (R06895, EC 1.3.98.3). Catalysed by oxygen-independent coproporphyrinogen III oxidase: hemN (CRM71_00830).
Protoporphyrinogen IX <=> Protoporphyrin. Protoporphyrinogen IX + 3 Oxygen <=> Protoporphyrin + 3 Hydrogen peroxide (R03222, EC 1.3.3.4). Catalysed by protoporphyrinogen/coproporphyrinogen III oxidase: hemG (CRM71_00825).
2-Phosphoglycolate <=> Glycolate. 2-Phosphoglycolate + H2O <=> Glycolate + Orthophosphate (R01334, EC 3.1.3.18). Catalysed by phosphoglycolate phosphatase: CRM71_10870, CRM71_12495.
Uridine <=> alpha-D-Ribose 1-phosphate. Uridine + Orthophosphate <=> Uracil + alpha-D-Ribose 1-phosphate (R01876, EC 2.4.2.3). Catalysed by uridine phosphorylase: CRM71_11295.
2-Methoxy-6-all-trans-polyprenyl-1,4-benzoquinol <=> 5-Methoxy-2-methyl-3-(all-trans-polyprenyl)benzene-1,4-diol. S-Adenosyl-L-methionine + 2-Methoxy-6-all-trans-polyprenyl-1,4-benzoquinol <=> S-Adenosyl-L-homocysteine + 5-Methoxy-2-methyl-3-(all-trans-polyprenyl)benzene-1,4-diol (R09737, EC 2.1.1.201). Catalysed by demethylmenaquinone methyltransferase / 2-methoxy-6-polyprenyl-1,4-benzoquinol methylase: CRM71_10895.
UDP-glucose <=> UDP-glucuronate. UDP-glucose + H2O + 2 NAD+ <=> UDP-glucuronate + 2 NADH + 2 H+ (R00286, EC 1.1.1.22). Catalysed by UDPglucose 6-dehydrogenase: CRM71_02910.
Cob(II)yrinate a,c diamide <=> Adenosyl cobyrinate a,c diamide. 2 ATP + 2 Cob(II)yrinate a,c diamide + [Reduced NADPH---hemoprotein reductase] <=> 2 Triphosphate + 2 Adenosyl cobyrinate a,c diamide + [Oxidized NADPH---hemoprotein reductase] (R12184, EC 2.5.1.17). Catalysed by cob(I)alamin adenosyltransferase: CRM71_01340.
Coproporphyrinogen III <=> Coproporphyrin III. Coproporphyrinogen III + 3 Oxygen <=> Coproporphyrin III + 3 Hydrogen peroxide (R04178, EC 1.3.3.15). Catalysed by protoporphyrinogen/coproporphyrinogen III oxidase: hemG.
L-Leucine <=> 4-Methyl-2-oxopentanoate. L-Leucine + 2-Oxoglutarate <=> 4-Methyl-2-oxopentanoate + L-Glutamate (R01090, EC 2.6.1.42). Catalysed by branched-chain amino acid aminotransferase: CRM71_03775.
Oxaloacetate <=> Phosphoenolpyruvate. ATP + Oxaloacetate <=> ADP + Phosphoenolpyruvate + CO2 (R00341, EC 4.1.1.49). Catalysed by phosphoenolpyruvate carboxykinase (ATP): pckA (CRM71_07965).
Oxaloacetate <=> L-Aspartate. L-Aspartate + 2-Oxoglutarate <=> Oxaloacetate + L-Glutamate (R00355, EC 2.6.1.1). Catalysed by aspartate aminotransferase: CRM71_02170, CRM71_10510.
Anthraniloyl-CoA <=> 2-Methylquinolin-4-ol. Anthraniloyl-CoA + 2 Malonyl-CoA <=> 2-Methylquinolin-4-ol + 3 CO2 + 3 CoA (R12049, EC 2.3.1.-). Catalysed by acyl carrier protein: CRM71_08290, CRM71_11835, CRM71_11860.
Indoleglycerol phosphate <=> Indole. Indoleglycerol phosphate <=> Indole + D-Glyceraldehyde 3-phosphate (R02340, EC 4.2.1.20). Catalysed by tryptophan synthase beta chain: CRM71_09950.
L-2-Amino-6-oxoheptanedioate <=> meso-2,6-Diaminoheptanedioate. meso-2,6-Diaminoheptanedioate + NADP+ + H2O <=> L-2-Amino-6-oxoheptanedioate + Ammonia + NADPH + H+ (R02755, EC 1.4.1.16). Catalysed by diaminopimelate dehydrogenase: CRM71_06410.
Acetate <=> Acetyl-CoA. ATP + Acetate + CoA <=> AMP + Diphosphate + Acetyl-CoA (R00235, EC 6.2.1.1). Catalysed by acetyl-CoA synthetase: CRM71_07095.
5,10-Methylenetetrahydrofolate <=> 5-Methyltetrahydrofolate. 5-Methyltetrahydrofolate + NAD+ <=> 5,10-Methylenetetrahydrofolate + NADH + H+ (R07168, EC 1.5.1.54). Catalysed by methylenetetrahydrofolate reductase (NADH): CRM71_02270.
2-Oxo-3-hydroxy-4-phosphobutanoate <=> O-Phospho-4-hydroxy-L-threonine. O-Phospho-4-hydroxy-L-threonine + 2-Oxoglutarate <=> 2-Oxo-3-hydroxy-4-phosphobutanoate + L-Glutamate (R05085, EC 2.6.1.52). Catalysed by phosphoserine aminotransferase: CRM71_10480.
O-Phospho-4-hydroxy-L-threonine <=> 2-Amino-3-oxo-4-phosphonooxybutyrate. O-Phospho-4-hydroxy-L-threonine + NAD+ <=> 2-Amino-3-oxo-4-phosphonooxybutyrate + NADH + H+ (R05681, EC 1.1.1.262). Catalysed by 4-hydroxythreonine-4-phosphate dehydrogenase: CRM71_05170.
2-Amino-3-oxo-4-phosphonooxybutyrate <=> 3-Amino-2-oxopropyl phosphate. 2-Amino-3-oxo-4-phosphonooxybutyrate <=> 3-Amino-2-oxopropyl phosphate + CO2 (R07406, EC 1.1.1.262). Catalysed by 4-hydroxythreonine-4-phosphate dehydrogenase: CRM71_05170.
Thiamin monophosphate <=> Thiamine. Thiamin monophosphate + H2O <=> Thiamine + Orthophosphate (R02135, EC 3.1.3.100). Catalysed by ribosome biogenesis GTPase / thiamine phosphate phosphatase: rsgA (CRM71_05860).
Thiamine <=> Thiamin diphosphate. ATP + Thiamine <=> AMP + Thiamin diphosphate (R00619, EC 2.7.6.2). Catalysed by thiamine pyrophosphokinase: CRM71_14260.
ADP-glucose <=> Amylose. ADP-glucose + Amylose <=> ADP + Amylose (R02421, EC 2.4.1.21). Catalysed by starch synthase: CRM71_10045.
Amylose <=> Starch (R02110, EC 2.4.1.18). Catalysed by 1,4-alpha-glucan branching enzyme: CRM71_09635.
(Gal)1 (GlcNAc)2 (S)1 <=> (Gal)1 (GlcNAc)1 (S)1. G13074 + H2O <=> G01391 + N-Acetyl-D-glucosamine (R07809, EC 3.2.1.52). Catalysed by hexosaminidase: CRM71_02445, CRM71_12515, CRM71_15515.
(Gal)1 (GlcNAc)2 (S)2 <=> (Gal)1 (GlcNAc)1 (S)1. G13073 + H2O <=> G01391 + N-Acetyl-D-glucosamine 6-sulfate (R07810, EC 3.2.1.52). Catalysed by hexosaminidase: CRM71_02445, CRM71_12515, CRM71_15515.
Ammonia <=> L-Glutamine. ATP + L-Glutamate + Ammonia <=> ADP + Orthophosphate + L-Glutamine (R00253, EC 6.3.1.2). Catalysed by glutamine synthetase: CRM71_01030, CRM71_02905.
Chorismate <=> Anthranilate. Chorismate + Ammonia <=> Anthranilate + Pyruvate + H2O (R00985, EC 4.1.3.27). Catalysed by anthranilate synthase component II: CRM71_04970.
Chorismate <=> Anthranilate. Chorismate + L-Glutamine <=> Anthranilate + Pyruvate + L-Glutamate (R00986, EC 4.1.3.27). Catalysed by anthranilate synthase component II: CRM71_04970.
N-(5-Phospho-D-ribosyl)anthranilate <=> 1-(2-Carboxyphenylamino)-1-deoxy-D-ribulose 5-phosphate (R03509, EC 5.3.1.24). Catalysed by phosphoribosylanthranilate isomerase: CRM71_04965.
Indoleglycerol phosphate <=> L-Tryptophan. L-Serine + Indoleglycerol phosphate <=> L-Tryptophan + D-Glyceraldehyde 3-phosphate + H2O (R02722, EC 4.2.1.20). Catalysed by tryptophan synthase beta chain: CRM71_09950.
(2R)-3-Sulfolactate <=> 3-Sulfopyruvate. (2R)-3-Sulfolactate + NAD+ <=> 3-Sulfopyruvate + NADH + H+ (R07136, EC 1.1.1.37). Catalysed by malate dehydrogenase: CRM71_01410.
L-Tyrosine <=> 3-(4-Hydroxyphenyl)pyruvate. L-Tyrosine + 2-Oxoglutarate <=> 3-(4-Hydroxyphenyl)pyruvate + L-Glutamate (R00734, EC 2.6.1.1, 2.6.1.9). Catalysed by aspartate aminotransferase: CRM71_02170, CRM71_10510; histidinol-phosphate aminotransferase: hisC.
Palmitoyl-CoA <=> 3-Dehydrosphinganine. Palmitoyl-CoA + L-Serine <=> 3-Dehydrosphinganine + CoA + CO2 (R01281, EC 2.3.1.50). Catalysed by serine palmitoyltransferase: CRM71_04460.
Reduced FMN <=> FMN. Reduced FMN + NAD+ <=> FMN + NADH + H+ (R05705, EC 1.5.1.39). Catalysed by FMN reductase [NAD(P)H]: CRM71_14205.
(GalNAc)2 (GlcA)1 (S)1 <=> DWA-2. G13043 + H2O <=> DWA-2 + N-Acetylgalactosamine (R07824, EC 3.2.1.35). Catalysed by hyaluronoglucosaminidase: CRM71_08685.
L-Serine <=> Pyruvate. L-Serine <=> Pyruvate + Ammonia (R00220, EC 4.3.1.17). Catalysed by L-serine dehydratase: CRM71_03970.
Decaprenol phosphate + UDP-N-acetyl-D-glucosamine <=> GlcNAc-pyrophosphoryldecaprenol. UDP-N-acetyl-D-glucosamine + Decaprenol phosphate <=> UMP + GlcNAc-pyrophosphoryldecaprenol (R12075, EC 2.7.8.35). Catalysed by UDP-GlcNAc:undecaprenyl-phosphate/decaprenyl-phosphate GlcNAc-1-phosphate transferase: CRM71_12900.
S-Adenosyl-L-methionine <=> S-Adenosyl-L-homocysteine. S-Adenosyl-L-methionine + DNA cytosine <=> S-Adenosyl-L-homocysteine + 5-Methylcytosine in DNA (R04858, EC 2.1.1.37). Catalysed by DNA (cytosine-5)-methyltransferase 1: CRM71_09205, CRM71_14435.
L-Arginine <=> Agmatine. L-Arginine <=> Agmatine + CO2 (R00566, EC 4.1.1.19). Catalysed by arginine decarboxylase: CRM71_00575.
1-Acyl-sn-glycerol 3-phosphate <=> Phosphatidate. Phosphatidate + CoA <=> 1-Acyl-sn-glycerol 3-phosphate + Acyl-CoA (R02241, EC 2.3.1.51). Catalysed by 1-acyl-sn-glycerol-3-phosphate acyltransferase: CRM71_05650.
N-Acetylmuramic acid alpha-1-phosphate <=> UDP-N-acetylmuramate. N-Acetylmuramic acid alpha-1-phosphate + UTP <=> UDP-N-acetylmuramate + Diphosphate (R11025, EC 2.7.7.99). Catalysed by N-acetyl-alpha-D-muramate 1-phosphate uridylyltransferase: CRM71_05045.
alpha-D-Glucose 6-phosphate <=> D-Glucose 1-phosphate. D-Glucose 1-phosphate <=> alpha-D-Glucose 6-phosphate (R00959, EC 5.4.2.2). Catalysed by phosphoglucomutase: CRM71_10020.
L-Arogenate <=> L-Phenylalanine. L-Arogenate <=> L-Phenylalanine + H2O + CO2 (R00691, EC 4.2.1.51). Catalysed by prephenate dehydratase: CRM71_02875.
Nitrite <=> Ammonia. Ammonia + 2 H2O + 6 Ferricytochrome c <=> Nitrite + 6 Ferrocytochrome c + 6 H+ (R05712, EC 1.7.2.2). Catalysed by nitrite reductase (cytochrome c-552): CRM71_04000; cytochrome c nitrite reductase small subunit: nrfH (CRM71_03995).
UDP-N-acetyl-alpha-D-glucosamine <=> UDP-N-acetyl-D-mannosamine (R00420, EC 5.1.3.14). Catalysed by UDP-N-acetylglucosamine 2-epimerase (non-hydrolysing): CRM71_02840.
Hexadecanoic acid <=> Palmitoyl-CoA. ATP + Hexadecanoic acid + CoA <=> AMP + Palmitoyl-CoA + Diphosphate (R01280, EC 6.2.1.3). Catalysed by long-chain-fatty-acid---CoA ligase: CRM71_07315, CRM71_09690, CRM71_10170.
Ubiquinone + NADH + H+ => Ubiquinol + NAD+. Ubiquinone + NADH + H+ + 4 H+ <=> Ubiquinol + NAD+ + 4 H+ (R11945, EC 7.1.1.2). Catalysed by NADH-quinone oxidoreductase subunit A: CRM71_03520; NADH-quinone oxidoreductase subunit B: CRM71_03525; NADH-quinone oxidoreductase subunit H: CRM71_03535; NADH-quinone oxidoreductase subunit I: CRM71_03540; NADH-quinone oxidoreductase subunit J: CRM71_03545; NADH-quinone oxidoreductase subunit K: CRM71_03550; NADH-quinone oxidoreductase subunit M: CRM71_03560; NADH-quinone oxidoreductase subunit N: CRM71_03565; NADH-quinone oxidoreductase subunit C/D: CRM71_03530.
D-Ribose 5-phosphate <=> 5-Phospho-alpha-D-ribose 1-diphosphate. ATP + D-Ribose 5-phosphate <=> AMP + 5-Phospho-alpha-D-ribose 1-diphosphate (R01049, EC 2.7.6.1). Catalysed by ribose-phosphate pyrophosphokinase: CRM71_09625.
D-Ribose 5-phosphate + D-Glyceraldehyde 3-phosphate + L-Glutamine <=> Pyridoxal phosphate. D-Ribose 5-phosphate + D-Glyceraldehyde 3-phosphate + L-Glutamine <=> Pyridoxal phosphate + L-Glutamate + 3 H2O + Orthophosphate (R10089, EC 4.3.3.6). Catalysed by pyridoxal 5'-phosphate synthase pdxS subunit: CRM71_07575; pyridoxal 5'-phosphate synthase pdxT subunit: CRM71_07570.
2-Oxoadipate <=> Glutaryl-CoA. 2-Oxoadipate + CoA + NAD+ <=> Glutaryl-CoA + CO2 + NADH + H+ (R01933, EC 1.2.1.-). Catalysed by dihydrolipoyl dehydrogenase: lpdA.
Malonyl-[acyl-carrier protein] + Hexadecanoyl-[acp] <=> 3-Oxostearoyl-[acp]. Hexadecanoyl-[acp] + Malonyl-[acyl-carrier protein] <=> 3-Oxostearoyl-[acp] + Acyl-carrier protein + CO2 (R07762, EC 2.3.1.179, 2.3.1.41). Catalysed by 3-oxoacyl-[acyl-carrier-protein] synthase I: CRM71_11840, CRM71_11885; 3-oxoacyl-[acyl-carrier-protein] synthase II: fabF, CRM71_11830.
3-Oxostearoyl-[acp] <=> (3R)-3-Hydroxyoctadecanoyl-[acyl-carrier protein]. 3-Oxostearoyl-[acp] + NADPH + H+ <=> (3R)-3-Hydroxyoctadecanoyl-[acyl-carrier protein] + NADP+ (R07763, EC 1.1.1.100). Catalysed by 3-oxoacyl-[acyl-carrier protein] reductase: fabG, CRM71_11890.
(3R)-3-Hydroxyoctadecanoyl-[acyl-carrier protein] <=> (2E)-Octadecenoyl-[acp]. (3R)-3-Hydroxyoctadecanoyl-[acyl-carrier protein] <=> (2E)-Octadecenoyl-[acp] + H2O (R07764, EC 2.3.1.-, 4.2.1.-). Catalysed by 3-hydroxyacyl-[acyl-carrier-protein] dehydratase: CRM71_11810.
(2E)-Octadecenoyl-[acp] <=> Octadecanoyl-[acyl-carrier protein]. (2E)-Octadecenoyl-[acp] + NADH + H+ <=> Octadecanoyl-[acyl-carrier protein] + NAD+ (R07765, EC 1.3.1.9). Catalysed by enoyl-[acyl-carrier protein] reductase I: CRM71_07365.
Propanoyl-CoA <=> Propanoyl phosphate. Propanoyl-CoA + Orthophosphate <=> Propanoyl phosphate + CoA (R00921, EC 2.3.1.8). Catalysed by phosphate acetyltransferase: pta.
Fumarate <=> L-Aspartate. L-Aspartate <=> Fumarate + Ammonia (R00490, EC 4.3.1.1). Catalysed by aspartate ammonia-lyase: aspA (CRM71_00225).
L-Glutamate <=> L-Glutamine. L-Glutamine + H2O <=> L-Glutamate + Ammonia (R00256, EC 6.3.5.5). Catalysed by carbamoyl-phosphate synthase large subunit: CRM71_04690; carbamoyl-phosphate synthase small subunit: CRM71_04695.
L-Glutamate <=> D-Glutamate (R00260, EC 5.1.1.3). Catalysed by glutamate racemase: murI (CRM71_08010).
2-Oxoglutarate <=> L-Glutamate. 2 L-Glutamate + NADP+ <=> L-Glutamine + 2-Oxoglutarate + NADPH + H+ (R00114, EC 1.4.1.13). Catalysed by glutamate synthase (NADPH) small chain: gltA.
(4R)-4-Hydroxy-2-oxoglutarate <=> L-erythro-4-Hydroxyglutamate. L-erythro-4-Hydroxyglutamate + 2-Oxoglutarate <=> (4R)-4-Hydroxy-2-oxoglutarate + L-Glutamate (R05052, EC 2.6.1.1). Catalysed by aspartate aminotransferase: CRM71_02170, CRM71_10510.
Pyridoxine <=> Pyridoxine phosphate. ATP + Pyridoxine <=> ADP + Pyridoxine phosphate (R01909, EC 2.7.1.35). Catalysed by pyridoxine kinase: CRM71_07690.
Glycine <=> L-2-Amino-3-oxobutanoic acid. Acetyl-CoA + Glycine <=> CoA + L-2-Amino-3-oxobutanoic acid (R00371, EC 2.3.1.29). Catalysed by glycine C-acetyltransferase: kbl (CRM71_07240).
Ammonia <=> Hydroxylamine. Ammonia + NAD+ + H2O <=> Hydroxylamine + NADH + H+ (R00143, EC 1.7.99.1). Catalysed by hydroxylamine reductase: CRM71_10145.
Acetate <=> Acetyl adenylate. ATP + Acetate <=> Diphosphate + Acetyl adenylate (R00316, EC 6.2.1.1). Catalysed by acetyl-CoA synthetase: CRM71_07095.
Acetyl adenylate <=> Acetyl-CoA. Acetyl adenylate + CoA <=> AMP + Acetyl-CoA (R00236, EC 6.2.1.1). Catalysed by acetyl-CoA synthetase: CRM71_07095.
alpha-D-Ribose 1,2-cyclic phosphate 5-phosphate <=> D-Ribose 1,5-bisphosphate. alpha-D-Ribose 1,2-cyclic phosphate 5-phosphate + H2O <=> D-Ribose 1,5-bisphosphate (R10205, EC 3.1.4.55). Catalysed by phosphoribosyl 1,2-cyclic phosphate phosphodiesterase: CRM71_15270.
Pyruvate <=> Acetyl-CoA. Acetyl-CoA + Formate <=> CoA + Pyruvate (R00212, EC 2.3.1.54). Catalysed by formate C-acetyltransferase: pflB (CRM71_07115).
Pyruvate <=> (R)-Lactate. (R)-Lactate + NAD+ <=> Pyruvate + NADH + H+ (R00704, EC 1.1.1.28). Catalysed by D-lactate dehydrogenase: CRM71_04035.
Pyruvate <=> L-Cysteine. L-Cysteine + H2O <=> Hydrogen sulfide + Pyruvate + Ammonia (R00782, EC 4.4.1.13). Catalysed by cysteine-S-conjugate beta-lyase: CRM71_05600.
L-Cystine <=> Thiocysteine. L-Cystine + H2O <=> Pyruvate + Ammonia + Thiocysteine (R02408, EC 4.4.1.13). Catalysed by cysteine-S-conjugate beta-lyase: CRM71_05600.
L-Cysteate <=> 3-Sulfopyruvate. L-Cysteate + 2-Oxoglutarate <=> 3-Sulfopyruvate + L-Glutamate (R02433, EC 2.6.1.1). Catalysed by aspartate aminotransferase: CRM71_02170, CRM71_10510.
D-Alanine <=> D-Alanyl-D-alanine. ATP + 2 D-Alanine <=> ADP + Orthophosphate + D-Alanyl-D-alanine (R01150, EC 6.3.2.4). Catalysed by D-alanine-D-alanine ligase: CRM71_07130.
3-Sulfinylpyruvate <=> 3-Sulfino-L-alanine. 3-Sulfino-L-alanine + 2-Oxoglutarate <=> 3-Sulfinylpyruvate + L-Glutamate (R02619, EC 2.6.1.1). Catalysed by aspartate aminotransferase: CRM71_02170, CRM71_10510.
Mercaptopyruvate <=> L-Cysteine. L-Cysteine + 2-Oxoglutarate <=> Mercaptopyruvate + Glutamate (R00896, EC 2.6.1.1). Catalysed by aspartate aminotransferase: CRM71_02170, CRM71_10510.
Phosphoenolpyruvate <=> Pyruvate. Nucleoside triphosphate + Pyruvate <=> NDP + Phosphoenolpyruvate (R02320, EC 2.7.1.40). Catalysed by pyruvate kinase: pyk.
Oxaloacetate <=> L-Aspartate. L-Aspartate + H2O + Oxygen <=> Oxaloacetate + Ammonia + Hydrogen peroxide (R00357, EC 1.4.3.16). Catalysed by L-aspartate oxidase: nadB.
Glyoxylate <=> Glycolate. Glycolate + NAD+ <=> Glyoxylate + NADH + H+ (R00717, EC 1.1.1.29). Catalysed by glycerate dehydrogenase: CRM71_13325.
2-Oxoglutarate <=> Succinyl-CoA. 2-Oxoglutarate + CoA + NAD+ <=> Succinyl-CoA + CO2 + NADH + H+ (R08549, EC 1.2.1.105). Catalysed by dihydrolipoyl dehydrogenase: lpdA.
(S)-4-Hydroxymandelate <=> 4-Hydroxyphenylglyoxylate. (S)-4-Hydroxymandelate + Oxygen <=> 4-Hydroxyphenylglyoxylate + Hydrogen peroxide (R06633, EC 1.1.3.46). Catalysed by 4-hydroxymandelate oxidase: CRM71_07770.
Itaconate <=> Itaconyl-CoA. ATP + Itaconate + CoA <=> ADP + Orthophosphate + Itaconyl-CoA (R02404, EC 6.2.1.5). Catalysed by succinyl-CoA synthetase alpha subunit: CRM71_03860; succinyl-CoA synthetase beta subunit: CRM71_03865.
D-Fructose 6-phosphate <=> D-Fructose 1,6-bisphosphate. Diphosphate + D-Fructose 6-phosphate <=> Orthophosphate + D-Fructose 1,6-bisphosphate (R00764, EC 2.7.1.90). Catalysed by diphosphate-dependent phosphofructokinase: CRM71_10095.
GTP <=> Guanosine 3'-diphosphate 5'-triphosphate. ATP + GTP <=> AMP + Guanosine 3'-diphosphate 5'-triphosphate (R00429, EC 2.7.6.5). Catalysed by GTP diphosphokinase / guanosine-3',5'-bis(diphosphate) 3'-diphosphatase: CRM71_06165, CRM71_10820.
Guanosine 3',5'-bis(diphosphate) <=> GDP. Guanosine 3',5'-bis(diphosphate) + H2O <=> GDP + Diphosphate (R00336, EC 3.1.7.2). Catalysed by GTP diphosphokinase / guanosine-3',5'-bis(diphosphate) 3'-diphosphatase: CRM71_06165, CRM71_10820.
GDP <=> GTP. GTP + Pyruvate <=> GDP + Phosphoenolpyruvate (R00430, EC 2.7.1.40). Catalysed by pyruvate kinase: pyk.
Guanine <=> GMP. GMP + Diphosphate <=> Guanine + 5-Phospho-alpha-D-ribose 1-diphosphate (R01229, EC 2.4.2.22, 2.4.2.8). Catalysed by hypoxanthine phosphoribosyltransferase: hpt (CRM71_02060); xanthine phosphoribosyltransferase: xpt (CRM71_02455).
Xanthine <=> Xanthosine 5'-phosphate. Xanthosine 5'-phosphate + Diphosphate <=> Xanthine + 5-Phospho-alpha-D-ribose 1-diphosphate (R02142, EC 2.4.2.22, 2.4.2.8). Catalysed by hypoxanthine phosphoribosyltransferase: hpt; xanthine phosphoribosyltransferase: xpt.
Xanthosine 5'-phosphate <=> Xanthosine. Xanthosine 5'-phosphate + H2O <=> Xanthosine + Orthophosphate (R02719, EC 3.1.3.5). Catalysed by 5'-nucleotidase: CRM71_02125; 5'/3'-nucleotidase: CRM71_06140.
Xanthosine <=> Xanthine. Xanthosine + Orthophosphate <=> Xanthine + alpha-D-Ribose 1-phosphate (R02297, EC 2.4.2.1). Catalysed by purine-nucleoside phosphorylase: CRM71_04150.
dGTP <=> dGMP. dGTP + H2O <=> dGMP + Diphosphate (R01855, EC 3.6.1.-). Catalysed by XTP/dITP diphosphohydrolase: CRM71_08600.
dGTP <=> Deoxyguanosine. dGTP + H2O <=> Deoxyguanosine + Triphosphate (R01856, EC 3.1.5.1). Catalysed by dGTPase: CRM71_07340.
Deoxyguanosine <=> dGMP. dGMP + H2O <=> Deoxyguanosine + Orthophosphate (R01968, EC 3.1.3.5). Catalysed by 5'-nucleotidase: CRM71_02125; 5'/3'-nucleotidase: CRM71_06140.
Deoxyguanosine <=> Guanine. Deoxyguanosine + Orthophosphate <=> Guanine + 2-Deoxy-D-ribose 1-phosphate (R01969, EC 2.4.2.1). Catalysed by purine-nucleoside phosphorylase: CRM71_04150.
GTP <=> dGTP. GTP + Formate <=> dGTP + CO2 + H2O (R11633, EC 1.1.98.6). Catalysed by ribonucleoside-triphosphate reductase (formate): nrdD (CRM71_04175).
Dihydrofolate <=> Folate. Dihydrofolate + NAD+ <=> Folate + NADH + H+ (R02235, EC 1.5.1.3). Catalysed by dihydrofolate reductase: CRM71_11045.
Folate <=> Tetrahydrofolate. Tetrahydrofolate + 2 NAD+ <=> Folate + 2 NADH + 2 H+ (R00937, EC 1.5.1.3). Catalysed by dihydrofolate reductase: CRM71_11045.
Tetrahydrofolate <=> Folinic acid. Folinic acid + L-Glutamate <=> Tetrahydrofolate + N-Formyl-L-glutamate (R03189, EC 2.1.2.5). Catalysed by glutamate formiminotransferase / formiminotetrahydrofolate cyclodeaminase: ftcD.
Folinic acid <=> 5,10-Methenyltetrahydrofolate. ATP + Folinic acid + H+ <=> ADP + Orthophosphate + 5,10-Methenyltetrahydrofolate (R02301, EC 6.3.3.2). Catalysed by 5-formyltetrahydrofolate cyclo-ligase: CRM71_03460.
5,10-Methenyltetrahydrofolate <=> 5-Formiminotetrahydrofolate. 5-Formiminotetrahydrofolate + H+ <=> 5,10-Methenyltetrahydrofolate + Ammonia (R02302, EC 4.3.1.4). Catalysed by glutamate formiminotransferase / formiminotetrahydrofolate cyclodeaminase: ftcD.
Tetrahydrofolate <=> 10-Formyltetrahydrofolate. L-Methionyl-tRNA + 10-Formyltetrahydrofolate <=> Tetrahydrofolate + N-Formylmethionyl-tRNA (R03940, EC 2.1.2.9). Catalysed by methionyl-tRNA formyltransferase: CRM71_04905.
Folate <=> Tetrahydrofolate. Tetrahydrofolate + 2 NADP+ <=> Folate + 2 NADPH + 2 H+ (R00940, EC 1.5.1.3). Catalysed by dihydrofolate reductase: CRM71_11045.
Dihydrofolate <=> Folate. Dihydrofolate + NADP+ <=> Folate + NADPH + H+ (R02236, EC 1.5.1.3). Catalysed by dihydrofolate reductase: CRM71_11045.
L-Methionine <=> Methanethiol. O-Acetyl-L-homoserine + Methanethiol <=> L-Methionine + Acetate (R00651, EC 2.5.1.49). Catalysed by O-acetylhomoserine (thiol)-lyase: CRM71_05605, CRM71_07880.
Adenosine <=> Adenine. Adenosine + Orthophosphate <=> Adenine + alpha-D-Ribose 1-phosphate (R01561, EC 2.4.2.1). Catalysed by purine-nucleoside phosphorylase: CRM71_04150; purine-nucleoside/S-methyl-5'-thioadenosine phosphorylase / adenosine deaminase: CRM71_02075.
AMP <=> Adenine. AMP + Diphosphate <=> Adenine + 5-Phospho-alpha-D-ribose 1-diphosphate (R00190, EC 2.4.2.7). Catalysed by adenine phosphoribosyltransferase: CRM71_08665.
dATP <=> dADP. dATP + Pyruvate <=> dADP + Phosphoenolpyruvate (R01138, EC 2.7.1.40). Catalysed by pyruvate kinase: pyk.
dADP <=> dAMP. ATP + dAMP <=> ADP + dADP (R01547, EC 2.7.4.3). Catalysed by adenylate kinase: CRM71_02065.
dAMP <=> Deoxyadenosine. dAMP + H2O <=> Deoxyadenosine + Orthophosphate (R02088, EC 3.1.3.5). Catalysed by 5'-nucleotidase: CRM71_02125; 5'/3'-nucleotidase: CRM71_06140.
Deoxyadenosine <=> Adenine. Deoxyadenosine + Orthophosphate <=> Adenine + 2-Deoxy-D-ribose 1-phosphate (R02557, EC 2.4.2.1). Catalysed by purine-nucleoside phosphorylase: CRM71_04150.
dAMP <=> Deoxyadenosine. ATP + Deoxyadenosine <=> ADP + dAMP (R02089, EC 2.7.1.76). Catalysed by deoxyadenosine/deoxycytidine kinase: CRM71_09355, CRM71_09360.
ATP <=> dATP. ATP + Formate <=> dATP + CO2 + H2O (R11634, EC 1.1.98.6). Catalysed by ribonucleoside-triphosphate reductase (formate): nrdD.
L-Methionine <=> L-Methionine S-oxide. L-Methionine + Thioredoxin disulfide + H2O <=> L-Methionine S-oxide + Thioredoxin (R02025, EC 1.8.4.14). Catalysed by L-methionine (R)-S-oxide reductase: CRM71_05850.
Cob(I)yrinate a,c diamide <=> Adenosyl cobyrinate a,c diamide. Cob(I)yrinate a,c diamide + ATP <=> Adenosyl cobyrinate a,c diamide + Triphosphate (R05220, EC 2.5.1.17). Catalysed by cob(I)alamin adenosyltransferase: CRM71_01340.
1-(5'-Phosphoribosyl)-5-amino-4-imidazolecarboxamide <=> 5-Amino-4-imidazolecarboxyamide. 1-(5'-Phosphoribosyl)-5-amino-4-imidazolecarboxamide + Diphosphate <=> 5-Amino-4-imidazolecarboxyamide + 5-Phospho-alpha-D-ribose 1-diphosphate (R04378, EC 2.4.2.7). Catalysed by adenine phosphoribosyltransferase: CRM71_08665.
Hypoxanthine <=> Deoxyinosine. Deoxyinosine + Orthophosphate <=> Hypoxanthine + 2-Deoxy-D-ribose 1-phosphate (R02748, EC 2.4.2.1). Catalysed by purine-nucleoside phosphorylase: CRM71_04150.
IMP <=> Hypoxanthine. IMP + Diphosphate <=> Hypoxanthine + 5-Phospho-alpha-D-ribose 1-diphosphate (R01132, EC 2.4.2.8). Catalysed by hypoxanthine phosphoribosyltransferase: hpt.
Dimethylallyl diphosphate <=> tRNA containing 6-isopentenyladenosine. Dimethylallyl diphosphate + tRNA adenine <=> Diphosphate + tRNA containing 6-isopentenyladenosine (R01122, EC 2.5.1.75). Catalysed by tRNA dimethylallyltransferase: CRM71_03800, CRM71_05025.
2-Oxobutanoate <=> Propanoyl-CoA. 2-Oxobutanoate + CoA <=> Propanoyl-CoA + Formate (R06987, EC 2.3.1.54). Catalysed by formate C-acetyltransferase: pflB.
D-Fructose <=> D-Fructose 6-phosphate. ATP + D-Fructose <=> ADP + D-Fructose 6-phosphate (R00760, EC 2.7.1.4). Catalysed by fructokinase: CRM71_00420, CRM71_00540.
D-Fructose 1-phosphate <=> Glycerone phosphate. D-Fructose 1-phosphate <=> Glycerone phosphate + D-Glyceraldehyde (R02568, EC 4.1.2.13). Catalysed by fructose-bisphosphate aldolase, class II: fba.
alpha-D-Glucose <=> beta-D-Glucose (R01602, EC 5.1.3.3). Catalysed by aldose 1-epimerase: CRM71_02870, CRM71_12800.
beta-D-Glucose <=> beta-D-Glucose 6-phosphate. ATP + beta-D-Glucose <=> ADP + beta-D-Glucose 6-phosphate (R01600, EC 2.7.1.2). Catalysed by glucokinase: CRM71_04920.
alpha-D-Glucose <=> Dextrin. Dextrin + H2O <=> D-Glucose + Dextrin (R01791, EC 3.2.1.3). Catalysed by glucan 1,4-alpha-glucosidase: CRM71_00375.
CTP <=> CMP. CTP + H2O <=> CMP + Diphosphate (R00515, EC 3.6.1.-). Catalysed by nucleoside triphosphate pyrophosphatase: maf (CRM71_10995).
CMP <=> Cytidine. CMP + H2O <=> Cytidine + Orthophosphate (R00511, EC 3.1.3.5). Catalysed by 5'-nucleotidase: CRM71_02125; 5'/3'-nucleotidase: CRM71_06140.
Cytidine <=> Uridine. Cytidine + H2O <=> Uridine + Ammonia (R01878, EC 3.5.4.5). Catalysed by cytidine deaminase: CRM71_08020.
CMP <=> Cytidine. ATP + Cytidine <=> ADP + CMP (R00513, EC 2.7.1.48). Catalysed by uridine kinase: CRM71_07885, CRM71_15000.
CMP <=> Cytidine. UTP + Cytidine <=> UDP + CMP (R00516). Catalysed by uridine kinase: CRM71_07885, CRM71_15000.
CMP <=> Cytidine. GTP + Cytidine <=> GDP + CMP (R00517, EC 2.7.1.48). Catalysed by uridine kinase: CRM71_07885, CRM71_15000.
CMP <=> Cytidine. dATP + Cytidine <=> dADP + CMP (R01548). Catalysed by uridine kinase: CRM71_07885, CRM71_15000.
CMP <=> Cytidine. dGTP + Cytidine <=> dGDP + CMP (R02091). Catalysed by uridine kinase: CRM71_07885, CRM71_15000.
CMP <=> Cytidine. dCTP + Cytidine <=> dCDP + CMP (R02371). Catalysed by uridine kinase: CRM71_07885, CRM71_15000.
CMP <=> Cytidine. dUTP + Cytidine <=> dUDP + CMP (R02372). Catalysed by uridine kinase: CRM71_07885, CRM71_15000.
CDP <=> CMP. ATP + CMP <=> ADP + CDP (R00512, EC 2.7.4.25). Catalysed by CMP/dCMP kinase: CRM71_12450.
dUMP <=> dCMP. dCMP + H2O <=> dUMP + Ammonia (R01663, EC 3.5.4.12). Catalysed by dCMP deaminase: CRM71_03450.

The pathway described above: Metabolic pathways - Prevotella jejuni
KEGG pathway pje01100
